Pathway: Metabolic pathways - Ochrobactrum quorumnocens (part 6 of 8)
KEGG pathway och01100
Organism: Ochrobactrum quorumnocens (Prokaryotes > Bacteria > Alphaproteobacteria > Ochrobactrum)
The steps and any description are KEGG's general ones. This genome's genes are matched to them by orthology.

[Further reactions]
* 3-Oxopropanoate <=> beta-Alanine. L-Alanine + 3-Oxopropanoate <=> Pyruvate + beta-Alanine (R00907, EC 2.6.1.18). Catalysed by beta-alanine--pyruvate transaminase: CES85_1872.
* Propanoyl-CoA <=> Propanoyl phosphate. Propanoyl-CoA + Orthophosphate <=> Propanoyl phosphate + CoA (R00921, EC 2.3.1.8). Catalysed by phosphate acetyltransferase: pta.
* Propanoyl-CoA <=> Enzyme N6-(S-propyldihydrolipoyl)lysine. Propanoyl-CoA + Enzyme N6-(dihydrolipoyl)lysine <=> CoA + Enzyme N6-(S-propyldihydrolipoyl)lysine (R10998, EC 2.3.1.168). Catalysed by 2-oxoisovalerate dehydrogenase E2 component (dihydrolipoyl transacylase): bkdB.
* Fumarate <=> L-Aspartate. L-Aspartate <=> Fumarate + Ammonia (R00490, EC 4.3.1.1). Catalysed by aspartate ammonia-lyase: CES85_5256.
* L-Glutamate <=> L-Glutamine. L-Glutamine + H2O <=> L-Glutamate + Ammonia (R00256, EC 3.5.1.2, 6.3.5.5). Catalysed by carbamoyl-phosphate synthase large subunit: carB; carbamoyl-phosphate synthase small subunit: carA; phosphoribosylformylglycinamidine synthase subunit PurQ / glutaminase: purQ.
* L-Glutamate <=> D-Glutamate (R00260, EC 5.1.1.3). Catalysed by glutamate racemase: murI (CES85_1332).
* 2-Oxoglutarate <=> L-Glutamate. 2 L-Glutamate + NADP+ <=> L-Glutamine + 2-Oxoglutarate + NADPH + H+ (R00114, EC 1.4.1.13). Catalysed by glutamate synthase (NADPH) large chain: CES85_5492; glutamate synthase (NADPH) small chain: gltD.
* L-Glutamate <=> (S)-1-Pyrroline-5-carboxylate. (S)-1-Pyrroline-5-carboxylate + NAD+ + 2 H2O <=> L-Glutamate + NADH + H+ (R00707, EC 1.2.1.88). Catalysed by RHH-type transcriptional regulator, proline utilization regulon repressor / proline dehydrogenase / delta 1-pyrroline-5-carboxylate dehydrogenase: CES85_4069.
* 2-Oxoglutarate <=> L-Glutamate. L-Glutamate + NAD+ + H2O <=> 2-Oxoglutarate + Ammonia + NADH + H+ (R00243, EC 1.4.1.2). Catalysed by glutamate dehydrogenase: CES85_2208.
* Glyoxylate <=> 2-Hydroxy-3-oxopropanoate. 2 Glyoxylate <=> 2-Hydroxy-3-oxopropanoate + CO2 (R00013, EC 4.1.1.47). Catalysed by tartronate-semialdehyde synthase: gcl (CES85_0392).
* Glyoxylate <=> Glycolate. Glycolate + NADP+ <=> Glyoxylate + NADPH + H+ (R00465, EC 1.1.1.79). Catalysed by glyoxylate/hydroxypyruvate reductase: CES85_0008, CES85_3102.
* (4R)-4-Hydroxy-2-oxoglutarate <=> L-erythro-4-Hydroxyglutamate. L-erythro-4-Hydroxyglutamate + 2-Oxoglutarate <=> (4R)-4-Hydroxy-2-oxoglutarate + L-Glutamate (R05052, EC 2.6.1.1). Catalysed by aspartate aminotransferase: CES85_1715, CES85_3156, CES85_3617.
* L-erythro-4-Hydroxyglutamate <=> L-1-Pyrroline-3-hydroxy-5-carboxylate. L-1-Pyrroline-3-hydroxy-5-carboxylate + NAD+ + 2 H2O <=> L-erythro-4-Hydroxyglutamate + NADH + H+ (R04444, EC 1.2.1.88). Catalysed by RHH-type transcriptional regulator, proline utilization regulon repressor / proline dehydrogenase / delta 1-pyrroline-5-carboxylate dehydrogenase: CES85_4069.
* L-erythro-4-Hydroxyglutamate <=> L-1-Pyrroline-3-hydroxy-5-carboxylate. L-1-Pyrroline-3-hydroxy-5-carboxylate + NADP+ + 2 H2O <=> L-erythro-4-Hydroxyglutamate + NADPH + H+ (R04445, EC 1.2.1.88). Catalysed by RHH-type transcriptional regulator, proline utilization regulon repressor / proline dehydrogenase / delta 1-pyrroline-5-carboxylate dehydrogenase: CES85_4069.
* L-erythro-4-Hydroxyglutamate <=> L-4-Hydroxyglutamate semialdehyde. L-erythro-4-Hydroxyglutamate + NADH + H+ <=> L-4-Hydroxyglutamate semialdehyde + NAD+ + H2O (R05051, EC 1.2.1.88). Catalysed by RHH-type transcriptional regulator, proline utilization regulon repressor / proline dehydrogenase / delta 1-pyrroline-5-carboxylate dehydrogenase: CES85_4069.
* (4R)-4-Hydroxy-2-oxoglutarate <=> L-erythro-4-Hydroxyglutamate. D-Aspartate + (4R)-4-Hydroxy-2-oxoglutarate <=> Oxaloacetate + L-erythro-4-Hydroxyglutamate (R05053, EC 2.6.1.21). Catalysed by D-alanine transaminase: CES85_1883, CES85_2756.
* Glyoxylate <=> Glycolate. Glycolate + Acceptor <=> Glyoxylate + Reduced acceptor (R00476, EC 1.1.99.14). Catalysed by glycolate dehydrogenase FAD-linked subunit: CES85_4843; glycolate dehydrogenase FAD-binding subunit: CES85_4842; glycolate dehydrogenase iron-sulfur subunit: CES85_4841.
* Pyridoxine <=> Pyridoxine phosphate. ATP + Pyridoxine <=> ADP + Pyridoxine phosphate (R01909, EC 2.7.1.35). Catalysed by pyridoxine kinase: CES85_2219.
* Hydroxypyruvate <=> 2-Hydroxy-3-oxopropanoate (R01394, EC 5.3.1.22). Catalysed by hydroxypyruvate isomerase: hyi (CES85_0393).
* Glycine <=> L-Threonine. L-Threonine <=> Glycine + Acetaldehyde (R00751, EC 4.1.2.48). Catalysed by threonine aldolase: psald (CES85_5489).
* alpha-Aminopropiononitrile <=> Alanine. alpha-Aminopropiononitrile + 2 H2O <=> Alanine + Ammonia (R03542, EC 3.5.5.1). Catalysed by nitrilase: CES85_3265.
* gamma-Amino-gamma-cyanobutanoate <=> Glutamate. gamma-Amino-gamma-cyanobutanoate + 2 H2O <=> Glutamate + Ammonia (R01887, EC 3.5.5.1). Catalysed by nitrilase: CES85_3265.
* Pyruvate <=> (S)-Lactate. (S)-Lactate + 2 Ferricytochrome c <=> Pyruvate + 2 Ferrocytochrome c + 2 H+ (R00196, EC 1.1.2.3). Catalysed by L-lactate dehydrogenase (cytochrome): CES85_1862.
* Acetate <=> Acetyl adenylate. ATP + Acetate <=> Diphosphate + Acetyl adenylate (R00316, EC 6.2.1.1). Catalysed by acetyl-CoA synthetase: acs.
* Acetyl adenylate <=> Acetyl-CoA. Acetyl adenylate + CoA <=> AMP + Acetyl-CoA (R00236, EC 6.2.1.1). Catalysed by acetyl-CoA synthetase: acs.
* Acetaldehyde <=> Acetate. Acetaldehyde + NAD+ + H2O <=> Acetate + NADH + H+ (R00710, EC 1.2.1.3). Catalysed by aldehyde dehydrogenase (NAD+): CES85_0841, CES85_2763, CES85_3100, CES85_3540, CES85_4130, CES85_4353, CES85_5003, CES85_5699.
* Acetaldehyde <=> Acetate. Acetaldehyde + NADP+ + H2O <=> Acetate + NADPH + H+ (R00711, EC 1.2.1.-). Catalysed by aldehyde dehydrogenase: CES85_0225.
* Methylphosphonate <=> alpha-D-Ribose 1-methylphosphonate 5-triphosphate. ATP + Methylphosphonate <=> alpha-D-Ribose 1-methylphosphonate 5-triphosphate + Adenine (R10185, EC 2.7.8.37). Catalysed by alpha-D-ribose 1-methylphosphonate 5-triphosphate synthase subunit PhnL: phnL (CES85_1230); alpha-D-ribose 1-methylphosphonate 5-triphosphate synthase subunit PhnI: CES85_1233; alpha-D-ribose 1-methylphosphonate 5-triphosphate synthase subunit PhnH: phnH (CES85_1234); alpha-D-ribose 1-methylphosphonate 5-triphosphate synthase subunit PhnG: phnG (CES85_1235).
* alpha-D-Ribose 1-methylphosphonate 5-triphosphate <=> alpha-D-Ribose 1-methylphosphonate 5-phosphate. alpha-D-Ribose 1-methylphosphonate 5-triphosphate + H2O <=> alpha-D-Ribose 1-methylphosphonate 5-phosphate + Diphosphate (R10186, EC 3.6.1.63). Catalysed by alpha-D-ribose 1-methylphosphonate 5-triphosphate diphosphatase: CES85_0923, CES85_1228.
* alpha-D-Ribose 1-methylphosphonate 5-phosphate <=> alpha-D-Ribose 1,2-cyclic phosphate 5-phosphate. alpha-D-Ribose 1-methylphosphonate 5-phosphate + S-Adenosyl-L-methionine + Reduced acceptor <=> alpha-D-Ribose 1,2-cyclic phosphate 5-phosphate + Methane + L-Methionine + 5'-Deoxyadenosine + Acceptor (R10204, EC 4.7.1.1). Catalysed by alpha-D-ribose 1-methylphosphonate 5-phosphate C-P lyase: CES85_1232.
* alpha-D-Ribose 1,2-cyclic phosphate 5-phosphate <=> D-Ribose 1,5-bisphosphate. alpha-D-Ribose 1,2-cyclic phosphate 5-phosphate + H2O <=> D-Ribose 1,5-bisphosphate (R10205, EC 3.1.4.55). Catalysed by phosphoribosyl 1,2-cyclic phosphate phosphodiesterase: CES85_1114.
* D-Ribose 1,5-bisphosphate <=> 5-Phospho-alpha-D-ribose 1-diphosphate. D-Ribose 1,5-bisphosphate + ATP <=> 5-Phospho-alpha-D-ribose 1-diphosphate + ADP (R06836, EC 2.7.4.23). Catalysed by ribose 1,5-bisphosphokinase: phnN (CES85_1227).
* (S)-Lactate <=> Lactoyl-CoA. Lactoyl-CoA + Propanoate <=> (S)-Lactate + Propanoyl-CoA (R01449, EC 2.8.3.1). Catalysed by propionate CoA-transferase: CES85_2561.
* Pyruvate <=> (R)-Lactate. (R)-Lactate + 2 Ferricytochrome c <=> Pyruvate + 2 Ferrocytochrome c + 2 H+ (R00197, EC 1.1.2.4). Catalysed by D-lactate dehydrogenase (cytochrome): CES85_1546.
* Pyruvate <=> Acetyl-CoA. Pyruvate + CoA + NAD+ <=> Acetyl-CoA + CO2 + NADH + H+ (R00209, EC 1.2.1.104). Catalysed by pyruvate dehydrogenase E1 component subunit alpha: pdhA (CES85_1266); pyruvate dehydrogenase E1 component subunit beta: pdhB (CES85_1265); pyruvate dehydrogenase E1 component: CES85_3278; dihydrolipoyl dehydrogenase: CES85_1261, CES85_2506, CES85_4240; pyruvate dehydrogenase E2 component (dihydrolipoyllysine-residue acetyltransferase): CES85_1264, CES85_3445.
* Pyruvate <=> L-Cysteine. L-Cysteine + H2O <=> Hydrogen sulfide + Pyruvate + Ammonia (R00782, EC 4.4.1.13). Catalysed by cysteine-S-conjugate beta-lyase: metC.
* L-Cystine <=> Thiocysteine. L-Cystine + H2O <=> Pyruvate + Ammonia + Thiocysteine (R02408, EC 4.4.1.13). Catalysed by cysteine-S-conjugate beta-lyase: metC.
* L-Cysteate <=> 3-Sulfopyruvate. L-Cysteate + 2-Oxoglutarate <=> 3-Sulfopyruvate + L-Glutamate (R02433, EC 2.6.1.1). Catalysed by aspartate aminotransferase: CES85_1715, CES85_3156, CES85_3617.
* Pyruvate <=> D-Alanine. D-Alanine + 2-Oxoglutarate <=> Pyruvate + D-Glutamate (R01148, EC 2.6.1.21). Catalysed by D-alanine transaminase: CES85_1883, CES85_2756.
* D-Alanine <=> D-Alanyl-D-alanine. ATP + 2 D-Alanine <=> ADP + Orthophosphate + D-Alanyl-D-alanine (R01150, EC 6.3.2.4). Catalysed by D-alanine-D-alanine ligase: CES85_1566.
* Pyruvate <=> D-Alanine. D-Amino acid + Pyruvate <=> 2-Oxo acid + D-Alanine (R01344, EC 2.6.1.21). Catalysed by D-alanine transaminase: CES85_1883, CES85_2756.
* Pyruvate <=> Mercaptopyruvate. Mercaptopyruvate + Thioredoxin <=> Hydrogen sulfide + Pyruvate + Thioredoxin disulfide (R03105, EC 2.8.1.2). Catalysed by thiosulfate/3-mercaptopyruvate sulfurtransferase: CES85_1177, CES85_3586.
* L-Cysteine <=> D-Cysteine (R00903, EC 5.1.1.10). Catalysed by amino-acid racemase: CES85_0492.
* Pyruvate <=> Acetate. Pyruvate + Ubiquinone + H2O <=> Acetate + Ubiquinol + CO2 (R03145, EC 1.2.5.1). Catalysed by pyruvate dehydrogenase (quinone): CES85_2613.
* 3-Sulfinylpyruvate <=> 3-Sulfino-L-alanine. 3-Sulfino-L-alanine + 2-Oxoglutarate <=> 3-Sulfinylpyruvate + L-Glutamate (R02619, EC 2.6.1.1). Catalysed by aspartate aminotransferase: CES85_1715, CES85_3156, CES85_3617.
* L-Cysteine + [Enzyme]-cysteine <=> [Enzyme]-S-sulfanylcysteine. [Enzyme]-cysteine + L-Cysteine <=> [Enzyme]-S-sulfanylcysteine + L-Alanine (R07460, EC 2.8.1.7). Catalysed by cysteine desulfurase: CES85_0995.
* Sulfoacetaldehyde <=> Acetyl phosphate. Sulfoacetaldehyde + Orthophosphate <=> Acetyl phosphate + Sulfite (R05651, EC 2.3.3.15). Catalysed by sulfoacetaldehyde acetyltransferase: xsc (CES85_2882).
* Taurine <=> Sulfoacetaldehyde. Taurine + H2O + 2 Ferricytochrome c <=> Sulfoacetaldehyde + Ammonia + 2 Ferrocytochrome c + 2 H+ (R01685, EC 1.4.2.-). Catalysed by taurine dehydrogenase small subunit: CES85_2880; taurine dehydrogenase large subunit: CES85_2881.
* Mercaptopyruvate <=> L-Cysteine. L-Cysteine + 2-Oxoglutarate <=> Mercaptopyruvate + Glutamate (R00896, EC 2.6.1.1). Catalysed by aspartate aminotransferase: CES85_1715, CES85_3156, CES85_3617.
* Methylglyoxal <=> Hydroxyacetone. Methylglyoxal + NADH + H+ <=> Hydroxyacetone + NAD+ (R10718, EC 1.1.1.-). Catalysed by methylglyoxal reductase: yhdN (CES85_2770).
* Phosphoenolpyruvate <=> Pyruvate. Nucleoside triphosphate + Pyruvate <=> NDP + Phosphoenolpyruvate (R02320, EC 2.7.1.40). Catalysed by pyruvate kinase: pyk.
* Oxaloacetate <=> L-Aspartate. L-Aspartate + H2O + Oxygen <=> Oxaloacetate + Ammonia + Hydrogen peroxide (R00357, EC 1.4.3.16). Catalysed by L-aspartate oxidase: nadB.
* Glyoxylate <=> Glycolate. Glycolate + NAD+ <=> Glyoxylate + NADH + H+ (R00717, EC 1.1.1.26). Catalysed by glyoxylate reductase: CES85_2737.
* 2-Oxoglutarate <=> Succinyl-CoA. 2-Oxoglutarate + CoA + NAD+ <=> Succinyl-CoA + CO2 + NADH + H+ (R08549, EC 1.2.1.105). Catalysed by 2-oxoglutarate dehydrogenase E1 component: sucA; dihydrolipoyl dehydrogenase: CES85_1261, CES85_2506, CES85_4240; 2-oxoglutarate dehydrogenase E2 component (dihydrolipoamide succinyltransferase): sucB.
* D-Glutamate <=> D-Glutamine. D-Glutamine + H2O <=> D-Glutamate + Ammonia (R01579, EC 3.5.1.2). Catalysed by phosphoribosylformylglycinamidine synthase subunit PurQ / glutaminase: purQ.
* L-Glutamine <=> D-Glutamine (R00579, EC 5.1.1.10). Catalysed by amino-acid racemase: CES85_0492.
* 5'-Methylthioadenosine <=> 5'-S-Methyl-5'-thioinosine. 5'-Methylthioadenosine + H2O <=> 5'-S-Methyl-5'-thioinosine + Ammonia (R09660, EC 3.5.4.31). Catalysed by 5-methylthioadenosine/S-adenosylhomocysteine deaminase: CES85_4659.
* Succinate semialdehyde <=> 2,4-Dihydroxyhept-2-enedioate. Succinate semialdehyde + Pyruvate <=> 2,4-Dihydroxyhept-2-enedioate (R01647, EC 4.1.2.52). Catalysed by 4-hydroxy-2-oxoheptanedioate aldolase: CES85_0908, CES85_3851, CES85_5691.
* 2-Hydroxy-6-oxoocta-2,4,7-trienoate <=> 3-Vinylcatechol. 3-Vinylcatechol + Oxygen <=> 2-Hydroxy-6-oxoocta-2,4,7-trienoate (R05404, EC 1.13.11.2). Catalysed by catechol 2,3-dioxygenase: CES85_0910.
* 2-Methylprop-2-enoyl-CoA <=> (S)-3-Hydroxyisobutyryl-CoA. 2-Methylprop-2-enoyl-CoA + H2O <=> (S)-3-Hydroxyisobutyryl-CoA (R04224, EC 4.2.1.17). Catalysed by enoyl-CoA hydratase: CES85_2745, CES85_5783; 3-hydroxyacyl-CoA dehydrogenase / enoyl-CoA hydratase / 3-hydroxybutyryl-CoA epimerase: CES85_4445.
* (S)-3-Hydroxyisobutyrate <=> (S)-Methylmalonate semialdehyde. (S)-3-Hydroxyisobutyrate + NAD+ <=> (S)-Methylmalonate semialdehyde + NADH + H+ (R05066, EC 1.1.1.31). Catalysed by 3-hydroxyisobutyrate dehydrogenase: CES85_1015, mmsB (CES85_1465), CES85_2762.
* (S)-Methylmalonate semialdehyde <=> Propanoyl-CoA. (S)-Methylmalonate semialdehyde + CoA + NAD+ <=> Propanoyl-CoA + CO2 + NADH + H+ (R00935, EC 1.2.1.27). Catalysed by malonate-semialdehyde dehydrogenase (acetylating) / methylmalonate-semialdehyde dehydrogenase: mmsA.
* (S)-Methylmalonate semialdehyde <=> Methylmalonate. (S)-Methylmalonate semialdehyde + NAD+ + H2O <=> Methylmalonate + NADH + H+ (R03869, EC 1.2.1.3). Catalysed by aldehyde dehydrogenase (NAD+): CES85_0841, CES85_2763, CES85_3100, CES85_3540, CES85_4130, CES85_4353, CES85_5003, CES85_5699.
* (S)-Methylmalonate semialdehyde <=> L-3-Aminoisobutanoate. L-Alanine + (S)-Methylmalonate semialdehyde <=> Pyruvate + L-3-Aminoisobutanoate (R04187, EC 2.6.1.18). Catalysed by beta-alanine--pyruvate transaminase: CES85_1872.
* 2-Methylpropanoyl-CoA <=> [Dihydrolipoyllysine-residue (2-methylpropanoyl)transferase] S-(2-methylpropanoyl)dihydrolipoyllysine. 2-Methylpropanoyl-CoA + Enzyme N6-(dihydrolipoyl)lysine <=> CoA + [Dihydrolipoyllysine-residue (2-methylpropanoyl)transferase] S-(2-methylpropanoyl)dihydrolipoyllysine (R02662, EC 2.3.1.168). Catalysed by 2-oxoisovalerate dehydrogenase E2 component (dihydrolipoyl transacylase): bkdB.
* D-Phenylalanine <=> Phenylpyruvate. D-Phenylalanine + H2O + Quinone <=> Phenylpyruvate + Ammonia + Hydroquinone (R01374, EC 1.4.5.1). Catalysed by D-amino-acid dehydrogenase: CES85_1867, CES85_4330.
* D-Phenylalanine <=> Phenylpyruvate. D-Phenylalanine + 2-Oxoglutarate <=> Phenylpyruvate + D-Glutamate (R01582, EC 2.6.1.21). Catalysed by D-alanine transaminase: CES85_1883, CES85_2756.
* 2-Phenylacetamide <=> Phenylacetic acid. 2-Phenylacetamide + H2O <=> Phenylacetic acid + Ammonia (R02540, EC 3.5.1.4). Catalysed by amidase: amdA (CES85_3267), CES85_3506, CES85_4518, CES85_5045, CES85_5544, CES85_5803.
* 2,5-Dihydroxybenzoate <=> Maleylpyruvate. 2,5-Dihydroxybenzoate + Oxygen <=> Maleylpyruvate (R02656, EC 1.13.11.4). Catalysed by gentisate 1,2-dioxygenase: CES85_5233.
* Maleylpyruvate <=> 3-Fumarylpyruvate (R03868, EC 5.2.1.4). Catalysed by maleylpyruvate isomerase: CES85_5234.
* 3-Fumarylpyruvate <=> Fumarate + Pyruvate. 3-Fumarylpyruvate + H2O <=> Fumarate + Pyruvate (R01085, EC 3.7.1.20). Catalysed by fumarylpyruvate hydrolase: CES85_0067, CES85_3350, CES85_5235.
* L-Phenylalanine <=> N-Acetyl-L-phenylalanine. Acetyl-CoA + L-Phenylalanine <=> CoA + N-Acetyl-L-phenylalanine (R00693, EC 2.3.1.53). Catalysed by L-phenylalanine/L-methionine N-acetyltransferase: CES85_0573.
* Itaconate <=> Itaconyl-CoA. ATP + Itaconate + CoA <=> ADP + Orthophosphate + Itaconyl-CoA (R02404, EC 6.2.1.5). Catalysed by succinyl-CoA synthetase alpha subunit: sucD_2; succinyl-CoA synthetase beta subunit: sucC.
* Glycerone phosphate <=> Methylglyoxal. Glycerone phosphate <=> Methylglyoxal + Orthophosphate (R01016, EC 4.2.3.3). Catalysed by methylglyoxal synthase: mgsA (CES85_1979).
* 2-Deoxy-5-keto-D-gluconic acid 6-phosphate <=> 2-Deoxy-5-keto-D-gluconic acid. 2-Deoxy-5-keto-D-gluconic acid + ATP <=> 2-Deoxy-5-keto-D-gluconic acid 6-phosphate + ADP (R05661, EC 2.7.1.92). Catalysed by 5-dehydro-2-deoxygluconokinase: CES85_4078.
* D-Ribulose 5-phosphate <=> D-Ribulose. ATP + D-Ribulose <=> ADP + D-Ribulose 5-phosphate (R01526, EC 2.7.1.47). Catalysed by D-ribulokinase: CES85_3205, CES85_3856.
* D-Ribulose <=> Ribitol. Ribitol + NAD+ <=> D-Ribulose + NADH + H+ (R01895, EC 1.1.1.56). Catalysed by ribitol 2-dehydrogenase: rbtD (CES85_3206).
* GTP <=> GMP. GTP + H2O <=> GMP + Diphosphate (R00426, EC 3.6.1.9). Catalysed by nucleoside triphosphate diphosphatase: CES85_1194.
* GTP <=> Guanosine 3'-diphosphate 5'-triphosphate. ATP + GTP <=> AMP + Guanosine 3'-diphosphate 5'-triphosphate (R00429, EC 2.7.6.5). Catalysed by GTP diphosphokinase / guanosine-3',5'-bis(diphosphate) 3'-diphosphatase: rsh (CES85_0687); GTP pyrophosphokinase: CES85_5861.
* Guanosine 3'-diphosphate 5'-triphosphate <=> Guanosine 3',5'-bis(diphosphate). Guanosine 3'-diphosphate 5'-triphosphate + H2O <=> Guanosine 3',5'-bis(diphosphate) + Orthophosphate (R03409, EC 3.6.1.11, 3.6.1.40). Catalysed by exopolyphosphatase / guanosine-5'-triphosphate,3'-diphosphate pyrophosphatase: ppx (CES85_0785), CES85_4105.
* Guanosine 3',5'-bis(diphosphate) <=> GDP. Guanosine 3',5'-bis(diphosphate) + H2O <=> GDP + Diphosphate (R00336, EC 3.1.7.2). Catalysed by GTP diphosphokinase / guanosine-3',5'-bis(diphosphate) 3'-diphosphatase: rsh.
* GDP <=> GTP. GTP + Pyruvate <=> GDP + Phosphoenolpyruvate (R00430, EC 2.7.1.40). Catalysed by pyruvate kinase: pyk.
* Guanosine <=> Guanine. Guanosine + H2O <=> Guanine + D-Ribose (R01677, EC 3.2.2.1). Catalysed by purine nucleosidase: CES85_4910.
* Guanine <=> GMP. GMP + Diphosphate <=> Guanine + 5-Phospho-alpha-D-ribose 1-diphosphate (R01229, EC 2.4.2.22, 2.4.2.8). Catalysed by hypoxanthine phosphoribosyltransferase: hpt (CES85_2438); xanthine phosphoribosyltransferase: CES85_1166.
* Xanthosine <=> Xanthine. Xanthosine + H2O <=> Xanthine + D-Ribose (R02143, EC 3.2.2.1). Catalysed by purine nucleosidase: CES85_4910.
* Xanthine <=> Xanthosine 5'-phosphate. Xanthosine 5'-phosphate + Diphosphate <=> Xanthine + 5-Phospho-alpha-D-ribose 1-diphosphate (R02142, EC 2.4.2.22, 2.4.2.8). Catalysed by hypoxanthine phosphoribosyltransferase: hpt; xanthine phosphoribosyltransferase: CES85_1166.
* Xanthosine 5'-phosphate <=> Xanthosine. Xanthosine 5'-phosphate + H2O <=> Xanthosine + Orthophosphate (R02719, EC 3.1.3.5). Catalysed by 5'/3'-nucleotidase: surE, CES85_3647.
* dGTP <=> dGMP. dGTP + H2O <=> dGMP + Diphosphate (R01855, EC 3.6.1.-). Catalysed by XTP/dITP diphosphohydrolase: rdgB (CES85_0190).
* dGTP <=> Deoxyguanosine. dGTP + H2O <=> Deoxyguanosine + Triphosphate (R01856, EC 3.1.5.1). Catalysed by dGTPase: dgt (CES85_0941).
* Deoxyguanosine <=> dGMP. dGMP + H2O <=> Deoxyguanosine + Orthophosphate (R01968, EC 3.1.3.5, 3.1.3.89). Catalysed by 5'/3'-nucleotidase: surE, CES85_3647; 5'-nucleotidase: CES85_0701.
* Dihydrofolate <=> Folate. Dihydrofolate + NAD+ <=> Folate + NADH + H+ (R02235, EC 1.5.1.3). Catalysed by dihydrofolate reductase: CES85_1534.
* Folate <=> Tetrahydrofolate. Tetrahydrofolate + 2 NAD+ <=> Folate + 2 NADH + 2 H+ (R00937, EC 1.5.1.3). Catalysed by dihydrofolate reductase: CES85_1534.
* Tetrahydrofolate <=> 10-Formyltetrahydrofolate. 10-Formyltetrahydrofolate + H2O <=> Formate + Tetrahydrofolate (R00944, EC 3.5.1.10). Catalysed by formyltetrahydrofolate deformylase: CES85_1855, CES85_4739.
* Folinic acid <=> 5,10-Methenyltetrahydrofolate. ATP + Folinic acid + H+ <=> ADP + Orthophosphate + 5,10-Methenyltetrahydrofolate (R02301, EC 6.3.3.2). Catalysed by 5-formyltetrahydrofolate cyclo-ligase: CES85_2105.
* Tetrahydrofolate <=> 10-Formyltetrahydrofolate. L-Methionyl-tRNA + 10-Formyltetrahydrofolate <=> Tetrahydrofolate + N-Formylmethionyl-tRNA (R03940, EC 2.1.2.9). Catalysed by methionyl-tRNA formyltransferase: fmt (CES85_1965).
* Tetrahydrofolate <=> 5,10-Methenyltetrahydrofolate. 5'-Phosphoribosylglycinamide + 5,10-Methenyltetrahydrofolate + H2O <=> 5'-Phosphoribosyl-N-formylglycinamide + Tetrahydrofolate (R04326, EC 2.1.2.2). Catalysed by phosphoribosylglycinamide formyltransferase 1: purN.
* Folate <=> Tetrahydrofolate. Tetrahydrofolate + 2 NADP+ <=> Folate + 2 NADPH + 2 H+ (R00940, EC 1.5.1.3). Catalysed by dihydrofolate reductase: CES85_1534.
* Dihydrofolate <=> Folate. Dihydrofolate + NADP+ <=> Folate + NADPH + H+ (R02236, EC 1.5.1.3). Catalysed by dihydrofolate reductase: CES85_1534.
* L-Methionine <=> Methanethiol. O-Acetyl-L-homoserine + Methanethiol <=> L-Methionine + Acetate (R00651, EC 2.5.1.49). Catalysed by O-acetylhomoserine (thiol)-lyase: CES85_0839.
* Thiosulfate <=> Sulfite. Thiosulfate + Cyanide ion <=> Sulfite + Thiocyanate (R01931, EC 2.8.1.1). Catalysed by thiosulfate/3-mercaptopyruvate sulfurtransferase: CES85_1177, CES85_3586.
* AMP <=> Adenine. AMP + H2O <=> Adenine + D-Ribose 5-phosphate (R00182, EC 3.2.2.4). Catalysed by AMP nucleosidase: amn (CES85_0658).
* Adenosine <=> Adenine. Adenosine + H2O <=> Adenine + D-Ribose (R01245, EC 3.2.2.1). Catalysed by purine nucleosidase: CES85_4910.
* Adenosine <=> Adenine. Adenosine + Orthophosphate <=> Adenine + alpha-D-Ribose 1-phosphate (R01561, EC 2.4.2.1). Catalysed by purine-nucleoside/S-methyl-5'-thioadenosine phosphorylase / adenosine deaminase: CES85_1757.
* AMP <=> Adenine. AMP + Diphosphate <=> Adenine + 5-Phospho-alpha-D-ribose 1-diphosphate (R00190, EC 2.4.2.7). Catalysed by adenine phosphoribosyltransferase: apt (CES85_1769).
* ATP <=> AMP. ATP + H2O <=> AMP + Diphosphate (R00087, EC 3.6.1.9). Catalysed by nucleoside triphosphate diphosphatase: CES85_1194.
* 3',5'-Cyclic AMP <=> AMP. 3',5'-Cyclic AMP + H2O <=> AMP (R00191, EC 3.1.4.53). Catalysed by 3',5'-cyclic-AMP phosphodiesterase: CES85_4868.
* dATP <=> dADP. dATP + Pyruvate <=> dADP + Phosphoenolpyruvate (R01138, EC 2.7.1.40). Catalysed by pyruvate kinase: pyk.
* dADP <=> dAMP. ATP + dAMP <=> ADP + dADP (R01547, EC 2.7.4.3). Catalysed by adenylate kinase: CES85_1355.
* dAMP <=> Deoxyadenosine. dAMP + H2O <=> Deoxyadenosine + Orthophosphate (R02088, EC 3.1.3.5, 3.1.3.89). Catalysed by 5'/3'-nucleotidase: surE, CES85_3647; 5'-nucleotidase: CES85_0701.
* L-Methionine <=> Methanethiol. L-Methionine + H2O <=> Methanethiol + Ammonia + 2-Oxobutanoate (R00654, EC 4.4.1.11). Catalysed by methionine-gamma-lyase: CES85_2413.
* Cob(II)yrinate a,c diamide <=> Cob(I)yrinate a,c diamide. 2 Cob(II)yrinate a,c diamide + Reduced FMN <=> 2 Cob(I)yrinate a,c diamide + FMN + 2 H+ (R05218, EC 1.16.8.-). Catalysed by cob(II)yrinic acid a,c-diamide reductase: CES85_1440.
* Cob(I)yrinate a,c diamide <=> Adenosyl cobyrinate a,c diamide. Cob(I)yrinate a,c diamide + ATP <=> Adenosyl cobyrinate a,c diamide + Triphosphate (R05220, EC 2.5.1.17). Catalysed by cob(I)alamin adenosyltransferase: CES85_2426; cob(I)alamin adenosyltransferase: cobO.
* 1-(5'-Phosphoribosyl)-5-amino-4-imidazolecarboxamide <=> 5-Amino-4-imidazolecarboxyamide. 1-(5'-Phosphoribosyl)-5-amino-4-imidazolecarboxamide + Diphosphate <=> 5-Amino-4-imidazolecarboxyamide + 5-Phospho-alpha-D-ribose 1-diphosphate (R04378, EC 2.4.2.7). Catalysed by adenine phosphoribosyltransferase: apt.
* Inosine <=> Hypoxanthine. Inosine + H2O <=> Hypoxanthine + D-Ribose (R01770, EC 3.2.2.1). Catalysed by purine nucleosidase: CES85_4910.
* Hypoxanthine <=> Adenine. Adenine + H2O <=> Hypoxanthine + Ammonia (R01244, EC 3.5.4.2). Catalysed by adenine deaminase: ade (CES85_4151).
* IMP <=> Hypoxanthine. IMP + Diphosphate <=> Hypoxanthine + 5-Phospho-alpha-D-ribose 1-diphosphate (R01132, EC 2.4.2.8). Catalysed by hypoxanthine phosphoribosyltransferase: hpt.
* Dimethylallyl diphosphate <=> tRNA containing 6-isopentenyladenosine. Dimethylallyl diphosphate + tRNA adenine <=> Diphosphate + tRNA containing 6-isopentenyladenosine (R01122, EC 2.5.1.75). Catalysed by tRNA dimethylallyltransferase: miaA (CES85_1527).
* 3-Methyl-2-oxobutanoic acid <=> [Dihydrolipoyllysine-residue (2-methylpropanoyl)transferase] S-(2-methylpropanoyl)dihydrolipoyllysine. 3-Methyl-2-oxobutanoic acid + Enzyme N6-(lipoyl)lysine <=> [Dihydrolipoyllysine-residue (2-methylpropanoyl)transferase] S-(2-methylpropanoyl)dihydrolipoyllysine + CO2 (R01701, EC 1.2.4.4). Catalysed by 2-oxoisovalerate dehydrogenase E1 component subunit alpha: CES85_4237; 2-oxoisovalerate dehydrogenase E1 component subunit beta: bkdA2; 2-oxoisovalerate dehydrogenase E1 component: CES85_3444, CES85_5785.
* 2-Oxobutanoate <=> 2-(alpha-Hydroxypropyl)thiamine diphosphate. 2-Oxobutanoate + Thiamin diphosphate <=> 2-(alpha-Hydroxypropyl)thiamine diphosphate + CO2 (R10996, EC 1.2.4.4). Catalysed by 2-oxoisovalerate dehydrogenase E1 component subunit alpha: CES85_4237; 2-oxoisovalerate dehydrogenase E1 component subunit beta: bkdA2; 2-oxoisovalerate dehydrogenase E1 component: CES85_3444, CES85_5785.
* 2-(alpha-Hydroxypropyl)thiamine diphosphate <=> Enzyme N6-(S-propyldihydrolipoyl)lysine. 2-(alpha-Hydroxypropyl)thiamine diphosphate + Enzyme N6-(lipoyl)lysine <=> Enzyme N6-(S-propyldihydrolipoyl)lysine + Thiamin diphosphate (R10997, EC 1.2.4.4). Catalysed by 2-oxoisovalerate dehydrogenase E1 component subunit alpha: CES85_4237; 2-oxoisovalerate dehydrogenase E1 component subunit beta: bkdA2; 2-oxoisovalerate dehydrogenase E1 component: CES85_3444, CES85_5785.
* (S)-3-Methyl-2-oxopentanoic acid <=> [Dihydrolipoyllysine-residue (2-methylpropanoyl)transferase] S-(2-methylbutanoyl)dihydrolipoyllysine. (S)-3-Methyl-2-oxopentanoic acid + Enzyme N6-(lipoyl)lysine <=> [Dihydrolipoyllysine-residue (2-methylpropanoyl)transferase] S-(2-methylbutanoyl)dihydrolipoyllysine + CO2 (R04225, EC 1.2.4.4). Catalysed by 2-oxoisovalerate dehydrogenase E1 component subunit alpha: CES85_4237; 2-oxoisovalerate dehydrogenase E1 component subunit beta: bkdA2; 2-oxoisovalerate dehydrogenase E1 component: CES85_3444, CES85_5785.
* (S)-2-Methylbutanoyl-CoA <=> [Dihydrolipoyllysine-residue (2-methylpropanoyl)transferase] S-(2-methylbutanoyl)dihydrolipoyllysine. (S)-2-Methylbutanoyl-CoA + Enzyme N6-(dihydrolipoyl)lysine <=> CoA + [Dihydrolipoyllysine-residue (2-methylpropanoyl)transferase] S-(2-methylbutanoyl)dihydrolipoyllysine (R03174, EC 2.3.1.168). Catalysed by 2-oxoisovalerate dehydrogenase E2 component (dihydrolipoyl transacylase): bkdB.
* alpha-D-Glucose <=> D-Fructose (R00878, EC 5.3.1.5). Catalysed by xylose isomerase: xylA (CES85_4926).
* D-Fructose <=> D-Fructose 6-phosphate. ATP + D-Fructose <=> ADP + D-Fructose 6-phosphate (R00760, EC 2.7.1.4). Catalysed by fructokinase: CES85_0128, CES85_3115.
* D-Fructose 1-phosphate <=> Glycerone phosphate. D-Fructose 1-phosphate <=> Glycerone phosphate + D-Glyceraldehyde (R02568, EC 4.1.2.13). Catalysed by fructose-bisphosphate aldolase, class I: CES85_2115; fructose-bisphosphate aldolase, class II: fba.
* D-Mannose <=> D-Mannose 6-phosphate. Protein N(pi)-phospho-L-histidine + D-Mannose <=> Protein histidine + D-Mannose 6-phosphate (R02630, EC 2.7.1.191). Catalysed by mannose PTS system EIIA component: CES85_2622.
* alpha-D-Glucose <=> beta-D-Glucose (R01602, EC 5.1.3.3). Catalysed by aldose 1-epimerase: CES85_0920, CES85_2647.
* beta-D-Glucose <=> beta-D-Glucose 6-phosphate. ATP + beta-D-Glucose <=> ADP + beta-D-Glucose 6-phosphate (R01600, EC 2.7.1.2). Catalysed by glucokinase: glk.
* CTP <=> CMP. CTP + H2O <=> CMP + Diphosphate (R00515, EC 3.6.1.9, 3.6.1.-). Catalysed by nucleoside triphosphate diphosphatase: CES85_1194; nucleoside triphosphate pyrophosphatase: CES85_0271, CES85_2588.
* CMP <=> Cytidine. CMP + H2O <=> Cytidine + Orthophosphate (R00511, EC 3.1.3.5). Catalysed by 5'/3'-nucleotidase: surE, CES85_3647.
* Uracil <=> Cytosine. Cytosine + H2O <=> Uracil + Ammonia (R00974, EC 3.5.4.1). Catalysed by cytosine/creatinine deaminase: CES85_3468, CES85_4047, CES85_5043.
* CDP <=> CMP. ATP + CMP <=> ADP + CDP (R00512, EC 2.7.4.25). Catalysed by CMP/dCMP kinase: cmk (CES85_0028).
* dCTP <=> dUTP. dCTP + H2O <=> dUTP + Ammonia (R02325, EC 3.5.4.13). Catalysed by dCTP deaminase: dcd (CES85_0334).
* dUDP <=> dUMP. ATP + dUMP <=> ADP + dUDP (R02098, EC 2.7.4.9). Catalysed by dTMP kinase: tmk.
* D-Lysine <=> 6-Amino-2-oxohexanoate. D-Lysine + 2-Oxo acid <=> 6-Amino-2-oxohexanoate + D-Amino acid (R02851, EC 2.6.1.21). Catalysed by D-alanine transaminase: CES85_1883, CES85_2756.
* L-Serine <=> D-Serine (R00589, EC 5.1.1.10). Catalysed by amino-acid racemase: CES85_0492.
* L-Serine <=> Dehydroalanine. L-Serine <=> Dehydroalanine + H2O (R00590, EC 4.3.1.17). Catalysed by L-serine dehydratase: CES85_1314.
* L-Serine <=> 5,10-Methylenetetrahydromethanopterin. L-Serine + 5,6,7,8-Tetrahydromethanopterin <=> 5,10-Methylenetetrahydromethanopterin + Glycine + H2O (R09099, EC 2.1.2.1). Catalysed by glycine hydroxymethyltransferase: CES85_0800.
* D-Glycerate <=> 2-Hydroxy-3-oxopropanoate. D-Glycerate + NAD+ <=> 2-Hydroxy-3-oxopropanoate + NADH + H+ (R01745, EC 1.1.1.60). Catalysed by 2-hydroxy-3-oxopropionate reductase: CES85_0394, CES85_4380.
* D-Glycerate <=> 2-Hydroxy-3-oxopropanoate. D-Glycerate + NADP+ <=> 2-Hydroxy-3-oxopropanoate + NADPH + H+ (R01747, EC 1.1.1.60). Catalysed by 2-hydroxy-3-oxopropionate reductase: CES85_0394, CES85_4380.
* N-Acetyl-D-glucosamine <=> N-Acetyl-alpha-D-glucosamine 1-phosphate. N-Acetyl-D-glucosamine + ATP <=> N-Acetyl-alpha-D-glucosamine 1-phosphate + ADP (R08968, EC 2.7.1.162, 2.7.1.-). Catalysed by N-acetylmuramate 1-kinase: CES85_2626.
* Chitobiose <=> N-Acetyl-D-glucosamine. Chitobiose + H2O <=> 2 N-Acetyl-D-glucosamine (R00022, EC 3.2.1.52). Catalysed by beta-N-acetylhexosaminidase: CES85_0945.
* Uroporphyrinogen I <=> Coproporphyrinogen I. Uroporphyrinogen I <=> Coproporphyrinogen I + 4 CO2 (R04972, EC 4.1.1.37). Catalysed by uroporphyrinogen decarboxylase: hemE.
